One subsystem of Lachnospiraceae_species_MODEL (pavan-kumar-s/community_modelling), a genome-scale metabolic model of an organism or community that the file does not name: 8 reactions and 5 genes.
The model file names no subsystems; reactions are grouped by the subsystem or pathway that their identifiers have in BiGG, VMH, KEGG or MetaCyc, so a group may be only a fragment of its pathway.

reaction | equation | compartment | EC | gene rule | PMID
UDP-N-acetylmuramoyl-L-alanyl-D-glutamyl-L-lysine:alanyl-D-alanine | ATP + Ala-Ala + UDP-N-acetylmuramoyl-L-alanyl-gamma-D-glutamyl-L-lysine => ADP + Phosphate + H+ + UDPMurAc(oyl-L-Ala-D-gamma-Glu-L-Lys-D-Ala-D-Ala) | cytosol | 6.3.2.10 | Lachnospiraceae_species.CDS.700 | -
UDPMurAc(oyl-L-Ala-D-gamma-Glu-L-Lys-D-Ala-D-Ala):undecaprenyl-phosphate phospho-N-acetylmuramoyl-pentapeptide-transferase | Undecaprenylphosphate + UDPMurAc(oyl-L-Ala-D-gamma-Glu-L-Lys-D-Ala-D-Ala) <=> UMP + MurAc(oyl-L-Ala-D-gamma-Glu-L-Lys-D-Ala-D-Ala)-diphospho- undecaprenol | cytosol | 2.7.8.13 | Lachnospiraceae_species.CDS.699 | -
UDP-N-acetylmuramoyl-L-alanyl-gamma-D-glutamyl-meso-2,6-diaminopimeloyl-D-alanyl-D-alanine:undecaprenyl-phosphate phospho-N-acetylmuramoyl-pentapeptide-transferase | Undecaprenylphosphate + UDP-N-acetylmuramoyl-L-alanyl-D-glutamyl-6-carboxy-L-lysyl-D-alanyl- D-alanine <=> UMP + Undecaprenyl-diphospho-N-acetylmuramoyl-L-alanyl-D-glutamyl-meso-2-6-diaminopimeloyl-D-alanyl-D-alanine | cytosol | 2.7.8.13 | Lachnospiraceae_species.CDS.699 | -
UDP-N-acetyl-D-glucosamine:undecaprenyl-diphospho-N-acetylmuramoyl-L-alanyl-gamma-D-glutamyl-meso-2,6-diaminopimeloyl-D-alanyl-D-alanine 4-beta-N-acetylglucosaminlytransferase | UDP-N-acetylglucosamine + Undecaprenyl-diphospho-N-acetylmuramoyl-L-alanyl-D-glutamyl-meso-2-6-diaminopimeloyl-D-alanyl-D-alanine <=> UDP + Undecaprenyl-diphospho-N-acetylmuramoyl--N-acetylglucosamine-L-ala-D-glu-meso-2-6-diaminopimeloyl-D-ala-D-ala | cytosol | 2.4.1.227 | Lachnospiraceae_species.CDS.2029 | -
Undecaprenyl-diphospho-N-acetylmuramoyl-(N-acetylglucosamine)- | ATP + NH3 + Undecaprenyl-diphospho-N-acetylmuramoyl--N-acetylglucosamine-L-ala-D-glu-meso-2-6-diaminopimeloyl-D-ala-D-ala => ADP + Phosphate + H+ + Undecaprenyl-diphospho-N-acetylmuramoyl-(N-acetylglucosamine)-L-alanyl-D-glutaminyl-meso-2,6-diaminopimeloyl-D-alanyl-D-alanine | cytosol | 6.3.1.2 | Lachnospiraceae_species.CDS.2101 | -
UDP-N-acetyl-D-glucosamine:N-acetyl-alpha-D-muramyl(oyl-L-Ala-gamma-D-Glu-L-Lys-D-Ala-D-Ala)-diphosphoundecaprenol 4-beta-N-acetylglucosaminlytransferase | UDP-N-acetylglucosamine + MurAc(oyl-L-Ala-D-gamma-Glu-L-Lys-D-Ala-D-Ala)-diphospho- undecaprenol <=> UDP + Undecaprenyl-diphospho-N-acetylmuramoyl-(N-acetylglucosamine)-L-alanyl-gamma-D-glutamyl-L-lysyl-D-alanyl-D-alanine | cytosol | 2.4.1.227 | Lachnospiraceae_species.CDS.2029 | -
Undecaprenyl-diphospho-N-acetylmuramoyl-(N-acetylglucosamine)-L-alanyl-gamma-D-glutamyl-L-lysyl-D-alanyl-D-alanine:ammonia ligase (ADP-forming) | ATP + NH3 + Undecaprenyl-diphospho-N-acetylmuramoyl-(N-acetylglucosamine)-L-alanyl-gamma-D-glutamyl-L-lysyl-D-alanyl-D-alanine => ADP + Phosphate + H+ + Undecaprenyl-diphospho-N-acetylmuramoyl-(N-acetylglucosamine)-L-alanyl-D-isoglutaminyl-L-lysyl-D-alanyl-D-alanine | cytosol | 6.3.5.- | Lachnospiraceae_species.CDS.2101 | -
Undecaprenyl-diphosphate phosphohydrolase | H2O + Bactoprenyl diphosphate => Phosphate + 2 H+ + Undecaprenylphosphate | cytosol | 3.6.1.27 | Lachnospiraceae_species.CDS.537 | -

Genes: Lachnospiraceae_species.CDS.2029, Lachnospiraceae_species.CDS.699, Lachnospiraceae_species.CDS.2101, Lachnospiraceae_species.CDS.700, Lachnospiraceae_species.CDS.537

Subsystem: Peptidoglycan biosynthesis